KBase model GCF_000177535.2: Lysine biosynthesis
Organism: Corynebacterium resistens DSM 45100
8 reactions and 7 genes.
The model file names no subsystems; reactions are grouped by the subsystem or pathway that their identifiers have in BiGG, VMH, KEGG or MetaCyc, so a group may be only a fragment of its pathway.

reaction | equation | compartment | EC | gene rule | PMID
rxn03012_c0: rxn03012 | L-2-Amino-6-oxopimelate -> H2O + H+ + tetrahydrodipicolinate | cytosol | 3.5.99.- | - | -
rxn03031_c0: Succinyl-CoA:2,3,4,5-tetrahydropyridine-2,6-dicarboxylate N-succinyltransferase | CoA + N-Succinyl-L-2-amino-6-oxopimelate -> H2O + Succinyl-CoA + tetrahydrodipicolinate | cytosol | 2.3.1.117 | CRES_RS07560 | -
rxn01973_c0: N-Succinyl-LL-2,6-diaminoheptanedioate amidohydrolase | H2O + N-Succinyl-L-2,6-diaminopimelate <-> Succinate + LL-2,6-Diaminopimelate | cytosol | 3.5.1.18 | CRES_RS07550 | -
rxn01974_c0: LL-2,6-Diaminoheptanedioate 2-epimerase | LL-2,6-Diaminopimelate <-> meso-2,6-Diaminopimelate | cytosol | 5.1.1.7 | CRES_RS06190 | -
rxn02011_c0: UDP-N-acetylmuramoyl-L-alanyl-D-glutamate:(L)-meso-2,6-diaminoheptanedioate gamma-ligase (ADP-forming) | ATP + meso-2,6-Diaminopimelate + UDP-N-acetylmuramoyl-L-alanyl-D-glutamate -> ADP + Phosphate + H+ + UDP-N-acetylmuramoyl-L-alanyl-D-gamma-glutamyl-meso-2-6-diaminopimelate | cytosol | 6.3.2.13 | CRES_RS04060 | -
rxn03164_c0: UDP-N-acetylmuramoyl-L-alanyl-D-glutamyl-meso-2,6-diaminoheptanedioate:D-alanyl-D-alanine ligase(ADP-forming) | ATP + Ala-Ala + UDP-N-acetylmuramoyl-L-alanyl-D-gamma-glutamyl-meso-2-6-diaminopimelate -> ADP + Phosphate + H+ + UDP-N-acetylmuramoyl-L-alanyl-D-glutamyl-6-carboxy-L-lysyl-D-alanyl- D-alanine | cytosol | 6.3.2.10, 6.3.2.15 | - | -
rxn00313_c0: meso-2,6-diaminoheptanedioate carboxy-lyase (L-lysine-forming) | H+ + meso-2,6-Diaminopimelate -> CO2 + L-Lysine | cytosol | 4.1.1.20 | CRES_RS00130 and CRES_RS07390 and CRES_RS11630 | -
rxn02929_c0: 2,3,4,5-Tetrahydrodipicolinate:NADP+ oxidoreductase | NADPH + H+ + Dihydrodipicolinate -> NADP + tetrahydrodipicolinate | cytosol | 1.3.1.26 | - | -